AGORA2 Lactobacillus paraplantarum DSM 10667: Phenylalanine metabolism
Organism: Lactobacillus paraplantarum DSM 10667
8 reactions and 12 genes.
Reactions are grouped by the subsystem they have in other AGORA2 strains.

reaction | equation | compartment | EC | gene rule | PMID
3-deoxy-D-arabino-heptulosonate 7-phosphate synthetase | D-Erythrose 4-phosphate + Water + Phosphoenolpyruvate => 2-Dehydro-3-deoxy-D-arabino-heptonate 7-phosphate + hydrogenphosphate | cytoplasm | 4.1.2.15 | FD48_RS12095 and unknown genes | -
3-dehydroquinate synthase | 2-Dehydro-3-deoxy-D-arabino-heptonate 7-phosphate => 3-Dehydroquinate + hydrogenphosphate | cytoplasm | 4.2.3.4 | FD48_RS12090 | -
3-dehydroquinate dehydratase, irreversible | 3-Dehydroquinate => 3-Dehydroshikimate + Water | cytoplasm | 4.2.1.10 | FD48_RS11445 or FD48_RS10090 | -
shikimate dehydrogenase | 3-Dehydroshikimate + proton + Nicotinamide adenine dinucleotide phosphate - reduced <=> Nicotinamide adenine dinucleotide phosphate + Shikimate | cytoplasm | 1.1.1.25 | FD48_RS12100 or FD48_RS11470 or FD48_RS11465 or FD48_RS11450 | -
shikimate kinase | ATP + Shikimate => ADP + proton + Shikimate 5-phosphate | cytoplasm | 2.7.1.71 | FD48_RS00475 | -
3-phosphoshikimate 1-carboxyvinyltransferase | Phosphoenolpyruvate + Shikimate 5-phosphate <=> 5-O-(1-Carboxyvinyl)-3-phosphoshikimate + hydrogenphosphate | cytoplasm | 2.5.1.19 | FD48_RS00465 | -
chorismate synthase | 5-O-(1-Carboxyvinyl)-3-phosphoshikimate => chorismate + hydrogenphosphate | cytoplasm | 4.2.3.5 | FD48_RS00455 | -
Phenylalanine Transaminase | 2-Oxoglutarate + L-phenylalanine <=> L-glutamate + keto-phenylpyruvate | cytoplasm | 2.6.1.1, 2.6.1.42, 2.6.1.5, 2.6.1.57, 2.6.1.58, 2.6.1.9 | unknown gene and FD48_RS07220 | -